ecYeast9-basic (HanhanXioyoge/ECOMAP): Reactions with no subsystem (part 4 of 18)
Organism: Saccharomyces cerevisiae S288C
3087 reactions and 883 genes.

reaction | equation | compartment | EC | gene rule | PMID
r_4232_REV: ATP:D-Gluconate 6-phosphotransferase (reversible) | 6-phospho-D-gluconate + ADP + H+ => ATP + D-gluconate | cytoplasm | 2.7.1.12 | YDR248C | -
r_4232: ATP:D-Gluconate 6-phosphotransferase | ATP + D-gluconate => 6-phospho-D-gluconate + ADP + H+ | cytoplasm | 2.7.1.12 | YDR248C | -
r_4567: 6-phosphogluconate phosphatase | 6-phospho-D-gluconate + H2O => phosphate + D-gluconate | cytoplasm | 3.1.3.-, 3.1.3.2, 3.1.3.29 | - | -
r_0694: L-tryptophan:oxygen 2,3-oxidoreductase (decyclizing) | L-tryptophan + oxygen => N-formyl-L-kynurenine | cytoplasm | 1.13.11.52 | BNA2 | -
r_0762: N-formyl-L-kynurenine amidohydrolase | H2O + N-formyl-L-kynurenine => formate + H+ + L-kynurenine | cytoplasm | 3.5.1.9 | BNA7 | -
r_0821: orotidine-5'-phosphate decarboxylase | H+ + orotidine 5'-(dihydrogen phosphate) => CO2 + UMP | cytoplasm | 4.1.1.23 | URA3 | -
r_0206: arginase | H2O + L-arginine => ornithine + urea | cytoplasm | 3.5.3.1 | CAR1 | -
r_0817: ornithine decarboxylase | H+ + ornithine => CO2 + putrescine | cytoplasm | 4.1.1.17 | SPE1 | -
r_0189_REV: allantoate amidinohydrolase (reversible) | urea + ureidoglycolic acid => allantoate + H2O | cytoplasm | 3.5.3.4 | DAL2 | -
r_0189: allantoate amidinohydrolase | allantoate + H2O => urea + ureidoglycolic acid | cytoplasm | 3.5.3.4 | DAL2 | -
r_1075: urea carboxylase | ATP + bicarbonate + urea => ADP + H+ + phosphate + urea-1-carboxylic acid | cytoplasm | 3.5.1.54, 6.3.4.6 | DUR12 | -
r_0191: allophanate hydrolase | 3 H+ + H2O + urea-1-carboxylic acid => 2 ammonium + 2 CO2 | cytoplasm | 3.5.1.54, 6.3.4.6 | DUR12 | -
r_4210: urea hydro-lyase (cyanamide-forming) | urea => H2O + Cyanamide | cytoplasm | 4.2.1.69 | DDI3 or DDI2 | -
r_4210_REV: urea hydro-lyase (cyanamide-forming) (reversible) | H2O + Cyanamide => urea | cytoplasm | 4.2.1.69 | DDI3 or DDI2 | -
r_1076: ureidoglycolate hydrolase | 2 H+ + H2O + ureidoglycolic acid => 2 ammonium + CO2 + glyoxylate | cytoplasm | 4.3.2.3 | DAL3 | -
r_4765: ureidoglycolate hydrolase | ureidoglycolic acid => glyoxylate + urea | cytoplasm | 4.3.2.3 | DAL3 | -
r_0190_REV: allantoinase, reaction (reversible) | allantoate + H+ => allantoin + H2O | cytoplasm | 3.5.2.5 | DAL1 | -
r_0190: allantoinase, reaction | allantoin + H2O => allantoate + H+ | cytoplasm | 3.5.2.5 | DAL1 | -
r_4366_REV: ATP:L-arginine Nomega-phosphotransferase (reversible) | ATP + L-arginine => ADP + H+ + N(omega)-phospho-L-arginine | cytoplasm | 2.7.3.3 | - | -
r_4366: ATP:L-arginine Nomega-phosphotransferase | ADP + H+ + N(omega)-phospho-L-arginine => ATP + L-arginine | cytoplasm | 2.7.3.3 | - | -
r_0060: 3-isopropylmalate dehydratase | (2R,3S)-3-isopropylmalate => 2-isopropylmaleic acid + H2O | cytoplasm | 4.2.1.33 | LEU1 | -
r_0061: 3-isopropylmalate dehydrogenase | (2R,3S)-3-isopropylmalate + NAD => (2S)-2-isopropyl-3-oxosuccinate + H+ + NADH | cytoplasm | 1.1.1.85 | LEU2 | -
r_0029: 2-oxo-4-methyl-3-carboxypentanoate decarboxylation | (2S)-2-isopropyl-3-oxosuccinate + H+ => 4-methyl-2-oxopentanoate + CO2 | cytoplasm | 2.6.1.42 | - | -
r_0020: 2-deoxy-D-arabino-heptulosonate 7-phosphate synthetase | D-erythrose 4-phosphate + H2O + phosphoenolpyruvate => 7-phospho-2-dehydro-3-deoxy-D-arabino-heptonic acid + phosphate | mitochondrion | 2.5.1.54 | ARO3 or ARO4 | -
r_0030: 2-oxo-4-methyl-3-carboxypentanoate decarboxylation | (2S)-2-isopropyl-3-oxosuccinate + H+ => 4-methyl-2-oxopentanoate + CO2 | mitochondrion | 2.6.1.42 | - | -
r_0700_REV: leucine transaminase (reversible) | 4-methyl-2-oxopentanoate + L-glutamate => 2-oxoglutarate + L-leucine | mitochondrion | 2.6.1.42 | BAT1 | -
r_0664: isoleucine transaminase | 2-oxoglutarate + L-isoleucine => (S)-3-methyl-2-oxopentanoate + L-glutamate | mitochondrion | 2.6.1.42 | BAT1 | -
r_0664_REV: isoleucine transaminase (reversible) | (S)-3-methyl-2-oxopentanoate + L-glutamate => 2-oxoglutarate + L-isoleucine | mitochondrion | 2.6.1.42 | BAT1 | -
r_0674: L-alanine transaminase | 2-oxoglutarate + L-alanine => L-glutamate + pyruvate | mitochondrion | 2.6.1.2 | ALT1 | -
r_0118: acteylornithine transaminase | 2-acetamido-5-oxopentanoate + L-glutamate => 2-oxoglutarate + N(2)-acetyl-L-ornithine | mitochondrion | 2.6.1.11 | ARG8 | -
r_0682: L-erythro-4-hydroxyglutamate:2-oxoglutarate aminotransferase | 2-oxoglutarate + erythro-4-hydroxy-L-glutamic acid => 4-hydroxy-2-oxoglutarate + L-glutamate | mitochondrion | 2.6.1.1 | AAT1 | -
r_0217: aspartate transaminase | L-glutamate + oxaloacetate => 2-oxoglutarate + L-aspartate | mitochondrion | 2.6.1.1 | AAT1 | - Closed in the default model.
r_0700: leucine transaminase | 2-oxoglutarate + L-leucine => 4-methyl-2-oxopentanoate + L-glutamate | mitochondrion | 2.6.1.42 | BAT1 | -
r_0480: glutamyl-tRNA synthetase | ATP + L-glutamate + tRNA(Glu) => AMP + diphosphate + Glu-tRNA(Glu) | mitochondrion | 6.1.1.17 | MSE1 | -
r_0674_REV: L-alanine transaminase (reversible) | L-glutamate + pyruvate => 2-oxoglutarate + L-alanine | mitochondrion | 2.6.1.2 | ALT1 | -
r_0832: oxoglutarate dehydrogenase (lipoamide) | 2-oxoglutarate + H+ + lipoamide => CO2 + S(8)-succinyldihydrolipoamide | mitochondrion | 1.2.4.2, 1.8.1.4, 2.3.1.61 | (KGD2 and LPD1 and KGD1 and KGD4) or (KGD2 and LPD1 and KGD1) | -
r_0831: oxoglutarate dehydrogenase (dihydrolipoamide S-succinyltransferase) | CoA + S(8)-succinyldihydrolipoamide => dihydrolipoamide + succinyl-CoA | mitochondrion | 1.2.4.2, 1.8.1.4, 2.3.1.61 | (KGD2 and LPD1 and KGD1 and KGD4) or (KGD2 and LPD1 and KGD1) | -
r_0505: glycine-cleavage complex (lipoamide) | dihydrolipoamide + NAD => H+ + lipoamide + NADH | mitochondrion | 1.2.4.2, 1.4.4.2, 1.8.1.4, 2.1.2.10, 2.3.1.61 | (GCV3 and GCV1 and LPD1 and GCV2) or (KGD2 and LPD1 and KGD1) | -
r_0504: glycine-cleavage complex (lipoamide) | H+ + L-glycine + lipoamide => CO2 + S(8)-aminomethyldihydrolipoamide | mitochondrion | 1.4.4.2, 1.8.1.4, 2.1.2.10 | GCV3 and GCV1 and LPD1 and GCV2 | -
r_0509: glycine-cleavage system (lipoamide) | S(8)-aminomethyldihydrolipoamide + THF => 5,10-methylenetetrahydrofolate + ammonium + dihydrolipoamide | mitochondrion | 1.4.4.2, 1.8.1.4, 2.1.2.10 | GCV3 and GCV1 and LPD1 and GCV2 | -
r_0063: 3-methyl-2-oxobutanoate hydroxymethyltransferase | 3-methyl-2-oxobutanoate + 5,10-methylenetetrahydrofolate + H2O => 2-dehydropantoate + THF | mitochondrion | 2.1.2.11 | ECM31 | -
r_0447: formate-tetrahydrofolate ligase | ATP + formate + THF => 10-formyl-THF + ADP + phosphate | mitochondrion | 1.5.1.5, 3.5.4.9, 6.3.4.3 | MIS1 | -
r_0447_REV: formate-tetrahydrofolate ligase (reversible) | 10-formyl-THF + ADP + phosphate => ATP + formate + THF | mitochondrion | 1.5.1.5, 3.5.4.9, 6.3.4.3 | MIS1 | -
r_0501: glycine cleavage system | L-glycine + NAD + THF => 5,10-methylenetetrahydrofolate + ammonium + CO2 + NADH | mitochondrion | 1.4.4.2, 1.8.1.4, 2.1.2.10 | GCV3 and GCV1 and LPD1 and GCV2 | -
r_0503_REV: glycine hydroxymethyltransferase (reversible) | 5,10-methylenetetrahydrofolate + H2O + L-glycine => L-serine + THF | mitochondrion | 2.1.2.1 | SHM1 | -
r_0503: glycine hydroxymethyltransferase | L-serine + THF => 5,10-methylenetetrahydrofolate + H2O + L-glycine | mitochondrion | 2.1.2.1 | SHM1 | -
r_0733: methylenetetrahydrofolate dehydrogenase (NADP) | 5,10-methylenetetrahydrofolate + NADP(+) => 5,10-methenyl-THF + NADPH | mitochondrion | 1.5.1.5, 3.5.4.9, 6.3.4.3 | MIS1 | -
r_0724: methenyltetrahydrifikate cyclohydrolase | 5,10-methenyl-THF + H2O => 10-formyl-THF + H+ | mitochondrion | 1.5.1.5, 3.5.4.9, 6.3.4.3 | MIS1 | -
r_0724_REV: methenyltetrahydrifikate cyclohydrolase (reversible) | 10-formyl-THF + H+ => 5,10-methenyl-THF + H2O | mitochondrion | 1.5.1.5, 3.5.4.9, 6.3.4.3 | MIS1 | -
r_0733_REV: methylenetetrahydrofolate dehydrogenase (NADP) (reversible) | 5,10-methenyl-THF + NADPH => 5,10-methylenetetrahydrofolate + NADP(+) | mitochondrion | 1.5.1.5, 3.5.4.9, 6.3.4.3 | MIS1 | -
r_0175: aldehyde dehydrogenase (acetylaldehyde, NADP) | acetaldehyde + H2O + NADP(+) => acetate + 2 H+ + NADPH | mitochondrion | 1.2.1.5 | ALD5 or ALD4 | -
r_0113: acetyl-CoA synthetase | acetate + ATP + CoA => acetyl-CoA + AMP + diphosphate | mitochondrion | 6.2.1.1 | ACS1 | -
r_0025: 2-isopropylmalate synthase | 3-methyl-2-oxobutanoate + acetyl-CoA + H2O => 2-isopropylmalate + CoA + H+ | mitochondrion | 2.3.3.13 | LEU4 | -
r_0099: acetyl-CoA ACP transacylase | acetyl-CoA + ACP1 => acetyl-ACP + CoA | mitochondrion | - | ACP1 | -
r_0099_REV: acetyl-CoA ACP transacylase (reversible) | acetyl-ACP + CoA => acetyl-CoA + ACP1 | mitochondrion | - | ACP1 | -
r_0104: acetyl-CoA C-acetyltransferase | 2 acetyl-CoA => acetoacetyl-CoA + CoA | mitochondrion | 2.3.1.9 | ERG10 | -
r_0104_REV: acetyl-CoA C-acetyltransferase (reversible) | acetoacetyl-CoA + CoA => 2 acetyl-CoA | mitochondrion | 2.3.1.9 | ERG10 | -
r_0108: acetyl-Coa carboxylase | acetyl-CoA + ATP + bicarbonate => ADP + H+ + malonyl-CoA + phosphate | mitochondrion | 6.3.4.14, 6.4.1.2 | HFA1 | -
r_0721: malonyl-CoA-ACP transacylase | malonyl-CoA + ACP1 => carboxyacetyl-ACP + CoA | mitochondrion | 2.3.1.39 | ACP1 and MCT1 | -
r_0721_REV: malonyl-CoA-ACP transacylase (reversible) | carboxyacetyl-ACP + CoA => malonyl-CoA + ACP1 | mitochondrion | 2.3.1.39 | ACP1 and MCT1 | -
r_4280_REV: octanoyl-[acp]:protein N6-octanoyltransferase (reversible) | ACP1 + Protein N6-(octanoyl)lysine => octanoyl-ACP + Apoprotein | mitochondrion | 2.3.1.181 | LIP2 | -
r_4280: octanoyl-[acp]:protein N6-octanoyltransferase | octanoyl-ACP + Apoprotein => ACP1 + Protein N6-(octanoyl)lysine | mitochondrion | 2.3.1.181 | LIP2 | -
r_4281_REV: lipoyl-[acp]:protein N6-lipoyltransferase (reversible) | ACP1 + Protein N6-(lipoyl)lysine => Apoprotein + Lipoyl-[acp] | mitochondrion | 2.3.1.181 | LIP2 | -
r_4281: lipoyl-[acp]:protein N6-lipoyltransferase | Apoprotein + Lipoyl-[acp] => ACP1 + Protein N6-(lipoyl)lysine | mitochondrion | 2.3.1.181 | LIP2 | -
r_4323_REV: protein N6-(octanoyl)lysine:sulfur sulfurtransferase (reversible) | 2 L-methionine + Protein N6-(lipoyl)lysine + 2 5'-Deoxyadenosine => 2 S-adenosyl-L-methionine + Protein N6-(octanoyl)lysine + 2 Sulfur donor | mitochondrion | 2.8.1.8 | LIP5 | -
r_0021: 2-hexaprenyl-6-methoxy-1,4-benzoquinone methyltransferase | 2-hexaprenyl-6-methoxy-1,4-benzoquinone + S-adenosyl-L-methionine => 2-hexaprenyl-6-methoxy-3-methyl-1,4-benzoquinone + H+ + S-adenosyl-L-homocysteine | mitochondrion | 1.14.13.-, 2.1.1.114, 2.1.1.201, 2.1.1.64, 2.7.-.- | COQ4 and COQ6 and COQ9 and COQ5 and COQ3 and CAT5 | -
r_0963: quinone oxidoreductase | 2-hexaprenyl-6-methoxy-3-methyl-1,4-benzoquinone + H+ + NADH + oxygen => 2-hexaprenyl-5-hydroxy-6-methoxy-3-methyl-1,4-benzoquinone + H2O + NAD | mitochondrion | 1.14.13.-, 2.1.1.114, 2.1.1.201, 2.1.1.64, 2.7.-.- | COQ4 and COQ6 and COQ9 and COQ5 and COQ3 and CAT5 | -
r_0532: hexaprenyldihydroxybenzoate methyltransferase | 2-hexaprenyl-5-hydroxy-6-methoxy-3-methyl-1,4-benzoquinone + H+ + S-adenosyl-L-methionine => S-adenosyl-L-homocysteine + ubiquinol-6 | mitochondrion | 1.14.13.-, 2.1.1.114, 2.1.1.201, 2.1.1.64, 2.7.-.- | COQ4 and COQ6 and COQ9 and COQ5 and COQ3 and CAT5 | -
r_0985: S-adenosyl-L-methionine:3-hexaprenyl-4,5-dihydroxylate O-methyltransferase | 3-hexaprenyl-4,5-dihydroxybenzoic acid + S-adenosyl-L-methionine => 3-hexaprenyl-4-hydroxy-5-methoxybenzoic acid + H+ + S-adenosyl-L-homocysteine | mitochondrion | 1.14.13.-, 2.1.1.114, 2.1.1.201, 2.1.1.64, 2.7.-.- | COQ4 and COQ6 and COQ9 and COQ5 and COQ3 and CAT5 | -
r_0044: 3-hexaprenyl-4-hydroxy-5-methoxybenzoate decarboxylase | 3-hexaprenyl-4-hydroxy-5-methoxybenzoic acid + H+ => 2-hexaprenyl-6-methoxyphenol + CO2 | mitochondrion | - | PAD1 and FDC1 | -
r_0022: 2-hexaprenyl-6-methoxyphenol monooxygenase | 2-hexaprenyl-6-methoxyphenol + oxygen => 2-hexaprenyl-6-methoxy-1,4-benzoquinone + H2O | mitochondrion | 1.14.13.-, 2.1.1.114, 2.1.1.201, 2.1.1.64, 2.7.-.- | COQ4 and COQ6 and COQ9 and COQ5 and COQ3 and CAT5 | -
r_4323: protein N6-(octanoyl)lysine:sulfur sulfurtransferase | 2 S-adenosyl-L-methionine + Protein N6-(octanoyl)lysine + 2 Sulfur donor => 2 L-methionine + Protein N6-(lipoyl)lysine + 2 5'-Deoxyadenosine | mitochondrion | 2.8.1.8 | LIP5 | -
r_0730: methionyl-tRNA synthetase | ATP + L-methionine + tRNA(Met) => AMP + diphosphate + Met-tRNA(Met) | mitochondrion | 6.1.1.10 | MSM1 | -
r_0728: methionyl-tRNA formyltransferase | 10-formyl-THF + Met-tRNA(Met) => fMet-tRNA(fMet) + H+ + THF | mitochondrion | 2.1.2.9 | FMT1 | -
r_0507: glycine-cleavage complex (lipoylprotein) | H+ + S(8)-aminomethyldihydrolipoylprotein + THF => 5,10-methylenetetrahydrofolate + ammonium + dihydrolipoylprotein | mitochondrion | 1.4.4.2, 1.8.1.4, 2.1.2.10 | GCV3 and GCV1 and LPD1 and GCV2 | -
r_0508: glycine-cleavage complex (lipoylprotein) | dihydrolipoylprotein + NAD => H+ + lipoylprotein + NADH | mitochondrion | 1.4.4.2, 1.8.1.4, 2.1.2.10 | GCV3 and GCV1 and LPD1 and GCV2 | -
r_0506: glycine-cleavage complex (lipoylprotein) | L-glycine + lipoylprotein => CO2 + S(8)-aminomethyldihydrolipoylprotein | mitochondrion | 1.4.4.2, 1.8.1.4, 2.1.2.10 | GCV3 and GCV1 and LPD1 and GCV2 | -
r_4324_REV: octanoyl-[acp]:sulfur sulfurtransferase (reversible) | 2 L-methionine + Lipoyl-[acp] + 2 5'-Deoxyadenosine => octanoyl-ACP + 2 S-adenosyl-L-methionine + 2 Sulfur donor | mitochondrion | 2.8.1.8 | LIP5 | -
r_4324: octanoyl-[acp]:sulfur sulfurtransferase | octanoyl-ACP + 2 S-adenosyl-L-methionine + 2 Sulfur donor => 2 L-methionine + Lipoyl-[acp] + 2 5'-Deoxyadenosine | mitochondrion | 2.8.1.8 | LIP5 | -
r_2142: B-ketoacyl-ACP synthase (acetoacetyl-ACP) | acetyl-ACP + carboxyacetyl-ACP + H+ => CO2 + ACP1 + acetoacetyl-ACP | mitochondrion | 2.3.1.41 | CEM1 and ACP1 | -
r_2145: 3-oxoacyl-ACP reductase (3-hydroxybutanoyl-ACP) | H+ + NADPH + acetoacetyl-ACP => NADP(+) + 3-hydroxybutanoyl-ACP | mitochondrion | 1.1.1.100 | OAR1 | -
r_0178: aldehyde dehydrogenase (indole-3-acetaldehyde, NADP) | H2O + indol-3-ylacetaldehyde + NADP(+) => 2 H+ + indole-3-acetate + NADPH | mitochondrion | 1.2.1.5 | ALD5 or ALD4 | -
r_0719: malic enzyme (NADP) | (S)-malate + NADP(+) => CO2 + NADPH + pyruvate | mitochondrion | 1.1.1.38 | MAE1 | -
r_0016: 2-aceto-2-hydroxybutanoate synthase | 2-oxobutanoate + H+ + pyruvate => (S)-2-acetyl-2-hydroxybutanoate + CO2 | mitochondrion | 2.2.1.6 | (ILV6 and ILV2) or ILV2 | -
r_0669: ketol-acid reductoisomerase (2-aceto-2-hydroxybutanoate) | (S)-2-acetyl-2-hydroxybutanoate + H+ + NADPH => (2R,3R)-2,3-dihydroxy-3-methylpentanoate + NADP(+) | mitochondrion | 1.1.1.86 | ILV5 | -
r_0353: dihydroxy-acid dehydratase (2,3-dihydroxy-3-methylpentanoate) | (2R,3R)-2,3-dihydroxy-3-methylpentanoate => (S)-3-methyl-2-oxopentanoate + H2O | mitochondrion | 4.2.1.9 | ILV3 | -
r_2131: isocitrate dehydrogenase | isocitrate + NADP(+) => 2-oxoglutarate + CO2 + NADPH | mitochondrion | 1.1.1.42 | IDP1 | -
r_1088: valine transaminase, mitochondiral | 2-oxoglutarate + L-valine => 3-methyl-2-oxobutanoate + L-glutamate | mitochondrion | 2.6.1.42 | BAT1 | -
r_1088_REV: valine transaminase, mitochondiral (reversible) | 3-methyl-2-oxobutanoate + L-glutamate => 2-oxoglutarate + L-valine | mitochondrion | 2.6.1.42 | BAT1 | -
r_1838: homocitrate synthase | 2-oxoglutarate + acetyl-CoA + H2O => CoA + H+ + homocitrate | mitochondrion | 2.3.3.14 | LYS21 or LYS20 | -
r_0027: 2-methylcitrate dehydratase | homocitrate => but-1-ene-1,2,4-tricarboxylic acid + H2O | mitochondrion | 4.2.1.36 | LYS4 | -
r_0027_REV: 2-methylcitrate dehydratase (reversible) | but-1-ene-1,2,4-tricarboxylic acid + H2O => homocitrate | mitochondrion | 4.2.1.36 | LYS4 | -
r_0542: homoacontinate hydratase | but-1-ene-1,2,4-tricarboxylic acid + H2O => homoisocitrate | mitochondrion | 4.2.1.36 | ACO2 or LYS4 | -
r_0542_REV: homoacontinate hydratase (reversible) | homoisocitrate => but-1-ene-1,2,4-tricarboxylic acid + H2O | mitochondrion | 4.2.1.36 | ACO2 or LYS4 | -
r_0545: homoisocitrate dehydrogenase | homoisocitrate + NAD => 2-oxoadipic acid + CO2 + NADH | mitochondrion | 1.1.1.87 | LYS12 | -
r_4261_REV: Deaminated glutathione amidase (dGSH amidase) (EC 3.5.1.-) (Nitrilase homolog 1) (reversible) | 2-oxoglutarate + L-cysteinylglycine => H2O + N-(4-oxoglutarate)-L-cysteinylglycine | mitochondrion | 3.5.1.- | NIT2 | -
r_4261: Deaminated glutathione amidase (dGSH amidase) (EC 3.5.1.-) (Nitrilase homolog 1) | H2O + N-(4-oxoglutarate)-L-cysteinylglycine => 2-oxoglutarate + L-cysteinylglycine | mitochondrion | 3.5.1.- | NIT2 | -
r_1090: valyl-tRNA synthetase | ATP + L-valine + tRNA(Val) => AMP + diphosphate + Val-tRNA(Val) | mitochondrion | 6.1.1.9 | VAS1 | -
r_0761: N-acteylglutamate synthase | acetyl-CoA + L-glutamate => CoA + H+ + N-acetyl-L-glutamate | mitochondrion | 2.3.1.1, 2.3.1.35 | ARG2 or ARG7 | -
r_0115: acetylglutamate kinase | ATP + N-acetyl-L-glutamate => ADP + N-acetyl-L-gamma-glutamyl phosphate | mitochondrion | 1.2.1.38, 2.7.2.8 | ARG56 | -
r_0759: N-acetyl-g-glutamyl-phosphate reductase | H+ + N-acetyl-L-gamma-glutamyl phosphate + NADPH => 2-acetamido-5-oxopentanoate + NADP(+) + phosphate | mitochondrion | 1.2.1.38, 2.7.2.8 | ARG56 | -
r_0761_REV: N-acteylglutamate synthase (reversible) | CoA + H+ + N-acetyl-L-glutamate => acetyl-CoA + L-glutamate | mitochondrion | 2.3.1.1, 2.3.1.35 | ARG2 or ARG7 | -
r_0111: acetyl-CoA hydrolase | acetyl-CoA + H2O => acetate + CoA + H+ | mitochondrion | 3.1.2.1 | ACH1 | -
r_4039: succinyl-CoA:acetate CoA transferase | acetate + succinyl-CoA => acetyl-CoA + succinate | mitochondrion | 3.1.2.1 | ACH1 | -
r_0300: citrate synthase | acetyl-CoA + H2O + oxaloacetate => citrate + CoA + H+ | mitochondrion | 2.3.3.1 | CIT1 or CIT3 | -
r_0302: citrate to cis-aconitate(3-) | citrate => cis-aconitate + H2O | mitochondrion | 4.2.1.3 | ACO1 | -
r_0280: cis-aconitate(3-) to isocitrate | cis-aconitate + H2O => isocitrate | mitochondrion | 4.2.1.3 | ACO1 | -
r_0280_REV: cis-aconitate(3-) to isocitrate (reversible) | isocitrate => cis-aconitate + H2O | mitochondrion | 4.2.1.3 | ACO1 | -
r_0302_REV: citrate to cis-aconitate(3-) (reversible) | cis-aconitate + H2O => citrate | mitochondrion | 4.2.1.3 | ACO1 | -
r_4262: citrate hydroxymutase | citrate => isocitrate | mitochondrion | 4.2.1.- | ACO2 | -
r_0658: isocitrate dehydrogenase (NAD+) | isocitrate + NAD => 2-oxoglutarate + CO2 + NADH | mitochondrion | 1.1.1.41 | IDH1 and IDH2 | -
r_4262_REV: citrate hydroxymutase (reversible) | isocitrate => citrate | mitochondrion | 4.2.1.- | ACO2 | -
r_1008: spontaneous cis-aconitate(3-) to trans-aconitate | cis-aconitate => trans-aconitate | mitochondrion | - | - | -
r_1008_REV: spontaneous cis-aconitate(3-) to trans-aconitate (reversible) | trans-aconitate => cis-aconitate | mitochondrion | - | - | -
r_0560: hydroxymethylglutaryl CoA synthase | acetoacetyl-CoA + acetyl-CoA + H2O => 3-hydroxy-3-methylglutaryl-CoA + CoA + H+ | mitochondrion | 2.3.3.10 | ERG13 | -
r_4039_REV: succinyl-CoA:acetate CoA transferase (reversible) | acetyl-CoA + succinate => acetate + succinyl-CoA | mitochondrion | 3.1.2.1 | ACH1 | -
r_4249_REV: O3-acetyl-L-serine:hydrogen-sulfide 2-amino-2-carboxyethyltransferase; O3-acetyl-L-serine acetate-lyase (adding hydrogen sulfide) (reversible) | acetate + L-cysteine => O-acetyl-L-serine + hydrogen sulfide | mitochondrion | 2.5.1.47 | MCY1 | -
r_4249: O3-acetyl-L-serine:hydrogen-sulfide 2-amino-2-carboxyethyltransferase; O3-acetyl-L-serine acetate-lyase (adding hydrogen sulfide) | O-acetyl-L-serine + hydrogen sulfide => acetate + L-cysteine | mitochondrion | 2.5.1.47 | MCY1 | -
r_4173: L-cysteine:sulfur-acceptor sulfurtransferase | (sulfur carrier)-H + L-cysteine => L-alanine + (sulfur carrier)-SH | mitochondrion | 2.8.1.7 | NFS1 | -
r_4173_REV: L-cysteine:sulfur-acceptor sulfurtransferase (reversible) | L-alanine + (sulfur carrier)-SH => (sulfur carrier)-H + L-cysteine | mitochondrion | 2.8.1.7 | NFS1 | -
r_4701: L-cysteine hydrogen-sulfide-lyase (deaminating; pyruvate-forming) | H2O + L-cysteine => ammonium + pyruvate + hydrogen sulfide | mitochondrion | 4.4.1.28 | IRC7 | -
r_0097: acetolactate synthase | H+ + 2 pyruvate => 2-acetyllactic acid + CO2 | mitochondrion | 2.2.1.6 | (ILV6 and ILV2) or ILV2 | -
r_0096: acetohydroxy acid isomeroreductase | 2-acetyllactic acid + H+ + NADPH => (R)-2,3-dihydroxy-3-methylbutanoate + NADP(+) | mitochondrion | 1.1.1.86 | ILV5 | -
r_0352: dihydroxy-acid dehydratase (2,3-dihydroxy-3-methylbutanoate) | (R)-2,3-dihydroxy-3-methylbutanoate => 3-methyl-2-oxobutanoate + H2O | mitochondrion | 4.2.1.9 | ILV3 | -
r_0961: pyruvate dehydrogenase | CoA + NAD + pyruvate => acetyl-CoA + CO2 + NADH | mitochondrion | 1.2.4.1, 1.8.1.4, 2.3.1.12 | PDB1 and PDA1 and LPD1 and PDX1 and LAT1 | -
r_4632: alcohol acetyltransferase (hexanol) | acetyl-CoA + hexanol => CoA + hexyl acetate | mitochondrion | 2.3.1.84 | ATF2 or ATF1 or EAT1 | -
r_4632_REV: alcohol acetyltransferase (hexanol) (reversible) | CoA + hexyl acetate => acetyl-CoA + hexanol | mitochondrion | 2.3.1.84 | ATF2 or ATF1 or EAT1 | -
r_4649: mitochondrial ethanol O-acetyltransferase | acetyl-CoA + ethanol => CoA + ethyl acetate | mitochondrion | 2.3.1.268 | EAT1 | -
r_4701_REV: L-cysteine hydrogen-sulfide-lyase (deaminating; pyruvate-forming) (reversible) | ammonium + pyruvate + hydrogen sulfide => H2O + L-cysteine | mitochondrion | 4.4.1.28 | IRC7 | -
r_4755: (R)-2-hydroxyglutarate:pyruvate oxidoreductase | pyruvate + 2-hydroxyglutarate => (R)-lactate + 2-oxoglutarate | mitochondrion | 1.1.99.40 | DLD2 or DLD3 | -
r_0002: (R)-lactate:ferricytochrome-c 2-oxidoreductase | (R)-lactate + 2 ferricytochrome c => 2 ferrocytochrome c + pyruvate | mitochondrion | 1.1.2.4, 1.1.99.- | (DLD2 and CYC7) or (DLD2 and CYC1) | -
r_0437: ferrocytochrome-c:hydrogen-peroxide oxidoreductase | 2 ferrocytochrome c + hydrogen peroxide => 2 ferricytochrome c + 2 H2O | mitochondrion | 1.11.1.5 | (CYC7 and CCP1) or (CYC1 and CCP1) | -
r_0081: 5-aminolevulinate synthase | H+ + L-glycine + succinyl-CoA => 5-aminolevulinate + CO2 + CoA | mitochondrion | 2.3.1.37 | HEM1 | -
r_1022: succinate-CoA ligase (ADP-forming) | ADP + phosphate + succinyl-CoA => ATP + CoA + succinate | mitochondrion | 6.2.1.5 | LSC2 and LSC1 | -
r_0454_REV: fumarate reductase (reversible) | FAD + H+ + succinate => FADH2 + fumarate | mitochondrion | 1.3.1.6 | FRD1 | -
r_0451: fumarase | fumarate + H2O => (S)-malate | mitochondrion | 4.2.1.2 | FUM1 | -
r_0451_REV: fumarase (reversible) | (S)-malate => fumarate + H2O | mitochondrion | 4.2.1.2 | FUM1 | -
r_0454: fumarate reductase | FADH2 + fumarate => FAD + H+ + succinate | mitochondrion | 1.3.1.6 | FRD1 | -
r_1021: succinate dehydrogenase (ubiquinone-6) | succinate + ubiquinone-6 => fumarate + ubiquinol-6 | mitochondrion | 1.3.5.1 | (SDH4 and SDH9 and SDH3 and SDH2) or (SDH4 and SDH3 and SDH1 and SDH2) or (SHH4 and SDH9 and SDH3 and SDH2) | -
r_1021_REV: succinate dehydrogenase (ubiquinone-6) (reversible) | fumarate + ubiquinol-6 => succinate + ubiquinone-6 | mitochondrion | 1.3.5.1 | (SDH4 and SDH9 and SDH3 and SDH2) or (SDH4 and SDH3 and SDH1 and SDH2) or (SHH4 and SDH9 and SDH3 and SDH2) | -
r_4264: succinate:NAD+ oxidoreductase | fumarate + H+ + NADH => NAD + succinate | mitochondrion | 1.3.1.6 | OSM1 | -
r_0713: malate dehydrogenase | (S)-malate + NAD => H+ + NADH + oxaloacetate | mitochondrion | 1.1.1.37 | MDH1 | -
r_0028: 2-methylcitrate synthase | H2O + oxaloacetate + propionyl-CoA => 2-methylcitrate + CoA + H+ | mitochondrion | 2.3.3.1 | CIT3 | -
r_0117: aconitase | 2-methylcitrate => (2S,3R)-3-hydroxybutane-1,2,3-tricarboxylic acid | mitochondrion | 4.2.1.79 | PDH1 | -
r_0117_REV: aconitase (reversible) | (2S,3R)-3-hydroxybutane-1,2,3-tricarboxylic acid => 2-methylcitrate | mitochondrion | 4.2.1.79 | PDH1 | -
r_0734: methylisocitrate lyase | (2S,3R)-3-hydroxybutane-1,2,3-tricarboxylic acid => pyruvate + succinate | mitochondrion | 4.1.3.30 | ICL2 | -
r_0713_REV: malate dehydrogenase (reversible) | H+ + NADH + oxaloacetate => (S)-malate + NAD | mitochondrion | 1.1.1.37 | MDH1 | -
r_0718: malic enzyme (NAD) | (S)-malate + NAD => CO2 + NADH + pyruvate | mitochondrion | 1.1.1.38 | MAE1 | -
r_0818: ornithine transacetylase | L-glutamate + N(2)-acetyl-L-ornithine => N-acetyl-L-glutamate + ornithine | mitochondrion | 2.3.1.1, 2.3.1.35 | ARG7 | -
r_2148: 3-hydroxyacyl-thioester dehydratase (trans-but-2-enoyl-ACP) | 3-hydroxybutanoyl-ACP => H2O + trans-but-2-enoyl-ACP | mitochondrion | 4.2.1.- | HTD2 | -
r_2148_REV: 3-hydroxyacyl-thioester dehydratase (trans-but-2-enoyl-ACP) (reversible) | H2O + trans-but-2-enoyl-ACP => 3-hydroxybutanoyl-ACP | mitochondrion | 4.2.1.- | HTD2 | -
r_2151: enoyl-ACP reductase (butanoyl-ACP) | H+ + NADPH + trans-but-2-enoyl-ACP => NADP(+) + butanoyl-ACP | mitochondrion | 1.3.1.104 | ETR1 | -
r_2143: B-ketoacyl-ACP synthase (3-oxo-hexanoyl-ACP) | carboxyacetyl-ACP + H+ + butanoyl-ACP => CO2 + ACP1 + 3-oxo-hexanoyl-ACP | mitochondrion | 2.3.1.41 | CEM1 and ACP1 | -
r_2146: 3-oxoacyl-ACP reductase (3-hydroxyhexanoyl-ACP) | H+ + NADPH + 3-oxo-hexanoyl-ACP => NADP(+) + 3-hydroxyhexanoyl-ACP | mitochondrion | 1.1.1.100 | OAR1 | -
r_2149: 3-hydroxyacyl-thioester dehydratase (trans-hex-2-enoyl-ACP) | 3-hydroxyhexanoyl-ACP => H2O + trans-hex-2-enoyl-ACP | mitochondrion | 4.2.1.- | HTD2 | -
r_2149_REV: 3-hydroxyacyl-thioester dehydratase (trans-hex-2-enoyl-ACP) (reversible) | H2O + trans-hex-2-enoyl-ACP => 3-hydroxyhexanoyl-ACP | mitochondrion | 4.2.1.- | HTD2 | -
r_2152: enoyl-ACP reductase (hexanoyl-ACP) | H+ + NADPH + trans-hex-2-enoyl-ACP => NADP(+) + hexanoyl-ACP | mitochondrion | 1.3.1.104 | ETR1 | -
r_2144: B-ketoacyl-ACP synthase (3-oxo-octanoyl-ACP) | carboxyacetyl-ACP + H+ + hexanoyl-ACP => CO2 + ACP1 + 3-oxo-octanoyl-ACP | mitochondrion | 2.3.1.41 | CEM1 and ACP1 | -
r_2147: 3-oxoacyl-ACP reductase (3-hydroxyoctanoyl-ACP) | H+ + NADPH + 3-oxo-octanoyl-ACP => NADP(+) + 3-hydroxyoctanoyl-ACP | mitochondrion | 1.1.1.100 | OAR1 | -
r_2150: 3-hydroxyacyl-thioester dehydratase (trans-oct-2-enoyl-ACP) | 3-hydroxyoctanoyl-ACP => H2O + trans-oct-2-enoyl-ACP | mitochondrion | 4.2.1.- | HTD2 | -
r_2150_REV: 3-hydroxyacyl-thioester dehydratase (trans-oct-2-enoyl-ACP) (reversible) | H2O + trans-oct-2-enoyl-ACP => 3-hydroxyoctanoyl-ACP | mitochondrion | 4.2.1.- | HTD2 | -
r_2153: enoyl-ACP reductase (octanoyl-ACP) | H+ + NADPH + trans-oct-2-enoyl-ACP => NADP(+) + octanoyl-ACP | mitochondrion | 1.3.1.104 | ETR1 | -
r_1030: tetrahydrofolate aminomethyltransferase | 5,10-methenyl-THF + H2O => 5-formyltetrahydrofolic acid + H+ | mitochondrion | 1.4.4.2, 1.8.1.4, 2.1.2.10 | GCV3 and GCV1 and LPD1 and GCV2 | -
r_1623: 5-formethyltetrahydrofolate cyclo-ligase | 5-formyltetrahydrofolic acid + ATP => 5,10-methenyl-THF + ADP + phosphate | mitochondrion | - | FAU1 | -
r_0221: Aspartyl-tRNA synthetase | ATP + L-aspartate + tRNA(Asp) => AMP + Asp-tRNA(Asp) + diphosphate | mitochondrion | 6.1.1.12 | MSD1 | -
r_0666: isoleucyl-tRNA synthetase | ATP + L-isoleucine + tRNA(Ile) => AMP + diphosphate + Ile-tRNA(Ile) | mitochondrion | 6.1.1.5 | ISM1 | -
r_0702: leucyl-tRNA synthetase | ATP + L-leucine + tRNA(Leu) => AMP + diphosphate + Leu-tRNA(Leu) | mitochondrion | 6.1.1.4 | NAM2 | -
r_0034: 3',5'-cyclic-nucleotide phosphodiesterase | 3',5'-cyclic dAMP + H2O => dAMP + H+ | cytoplasm | 3.1.4.53 | PDE2 | -
r_0035: 3',5'-cyclic-nucleotide phosphodiesterase | 3',5'-cyclic + H2O => H+ + IMP | cytoplasm | 3.1.4.53 | PDE2 | -
r_0037: 3',5'-cyclic-nucleotide phosphodiesterase | 3',5'-cyclic + H2O => CMP + H+ | cytoplasm | 3.1.4.53 | PDE2 | -
r_0043: 3-hexaprenyl-4,5-dihydroxybenzoate hydroxylase | 3-hexaprenyl-4-hydroxybenzoic acid + 0.5 oxygen => 3-hexaprenyl-4,5-dihydroxybenzoic acid | cytoplasm | - | YAH1 or ARH1 | -
r_0069: 4-hydroxy-L-threonine synthase | 4-(phosphonooxy)-L-threonine + H2O => 4-hydroxy-L-threonine + phosphate | cytoplasm | 4.2.3.1 | THR4 | -
r_0070: 4-hydroxybenzoate formation | 4-hydroxybenzoyl-CoA + H2O => 4-hydroxybenzoate + CoA + H+ | mitochondrion | - | - | -
r_0555: hydroxybenzoate octaprenyltransferase | 4-hydroxybenzoate + hexaprenyl diphosphate => 3-hexaprenyl-4-hydroxybenzoic acid + diphosphate | mitochondrion | 2.5.1.39 | COQ2 | -
r_0073: 4PP-IP5 depyrophosphorylation to IP6 | 4-diphospho-1D-myo-inositol pentakisphosphate + H2O => H+ + myo-inositol hexakisphosphate + phosphate | cytoplasm | 2.7.4.21, 2.7.4.24, 3.6.1.52, 3.6.1.60 | VIP1 or DDP1 | -
r_0083: 5-diphosphoinositol-1,2,3,4,6-pentakisphosphate synthase | ATP + myo-inositol hexakisphosphate => 5-diphospho-1D-myo-inositol pentakisphosphate + ADP | cytoplasm | 2.7.4.21 | KCS1 | -
r_0082: 5-diphosphoinositol-1,2,3,4,6-pentakisphosphate diphosphohydrolase | 5-diphospho-1D-myo-inositol pentakisphosphate + H2O => H+ + myo-inositol hexakisphosphate + phosphate | cytoplasm | 3.6.1.52, 3.6.1.60 | DDP1 | -
r_0088: 5PP-IP5 pyrophosphorylation to 4,5-PP2-IP4 | 5-diphospho-1D-myo-inositol pentakisphosphate + 2 H+ + phosphate => 4,5-bis(diphospho)-1D-myo-inositol tetrakisphosphate + H2O | cytoplasm | 2.7.4.21, 2.7.4.24 | VIP1 | -
r_0088_REV: 5PP-IP5 pyrophosphorylation to 4,5-PP2-IP4 (reversible) | 4,5-bis(diphospho)-1D-myo-inositol tetrakisphosphate + H2O => 5-diphospho-1D-myo-inositol pentakisphosphate + 2 H+ + phosphate | cytoplasm | 2.7.4.21, 2.7.4.24 | VIP1 | -
r_0089: 5PP-IP5 pyrophosphorylation to 5,6-PP2-IP4 | 5-diphospho-1D-myo-inositol pentakisphosphate + 2 H+ + phosphate => 5,6-bis(diphospho)-1D-myo-inositol tetrakisphosphate + H2O | cytoplasm | 2.7.4.21, 2.7.4.24 | VIP1 | -
r_0089_REV: 5PP-IP5 pyrophosphorylation to 5,6-PP2-IP4 (reversible) | 5,6-bis(diphospho)-1D-myo-inositol tetrakisphosphate + H2O => 5-diphospho-1D-myo-inositol pentakisphosphate + 2 H+ + phosphate | cytoplasm | 2.7.4.21, 2.7.4.24 | VIP1 | -
r_0357: diphosphoinositol-1,3,4,6-tetrakisphosphate diphosphohydrolase | 5,6-bis(diphospho)-1D-myo-inositol tetrakisphosphate + 3 H2O => 3 H+ + myo-inositol 1,3,4,5,6-pentakisphosphate + 3 phosphate | cytoplasm | 3.6.1.52, 3.6.1.60 | DDP1 | -
r_0358: diphosphoinositol-1,3,4,6-tetrakisphosphate synthase | ATP + 2 H+ + myo-inositol 1,3,4,5,6-pentakisphosphate + 2 phosphate => 5,6-bis(diphospho)-1D-myo-inositol tetrakisphosphate + ADP + 2 H2O | cytoplasm | 2.7.4.21 | KCS1 | -
r_0074: 4PP-IP5 pyrophosphorylation to 4,5-PP2-IP4 | 4-diphospho-1D-myo-inositol pentakisphosphate + ATP + H+ => 4,5-bis(diphospho)-1D-myo-inositol tetrakisphosphate + ADP | cytoplasm | 2.7.4.21 | KCS1 | -
r_0076: 5'-nucleotidase (CMP) | CMP + H2O => cytidine + phosphate | cytoplasm | 3.1.3.- | PHM8 or SDT1 | -
r_0314: cytidine deaminase | cytidine + H+ + H2O => ammonium + uridine | cytoplasm | 3.5.4.5 | CDD1 | -
r_0315: cytidine kinase (GTP) | cytidine + GTP => CMP + GDP + H+ | cytoplasm | 2.7.1.48 | URK1 | -
r_4747: cytidine kinase (ATP) | ATP + cytidine => ADP + CMP + H+ | cytoplasm | 2.7.1.48 | URK1 or DAS2 | -
r_4756: cytidine nucleosidase | cytidine + H2O => cytosine + D-ribose | cytoplasm | 3.2.2.3 | URH1 | -
r_0318: cytosine deaminase | cytosine + H+ + H2O => ammonium + uracil | cytoplasm | 3.5.4.1 | FCY1 | -
r_0084: 5-formethyltetrahydrofolate cyclo-ligase | 5-formyltetrahydrofolic acid + ATP => 5,10-methenyl-THF + ADP + phosphate | cytoplasm | 6.3.3.2 | FAU1 | -
r_0092: 6PP-IP5 depyrophosphorylation to IP6 | 6-diphospho-1D-myo-inositol pentakisphosphate + H2O => H+ + myo-inositol hexakisphosphate + phosphate | cytoplasm | 2.7.4.21, 2.7.4.24, 3.6.1.52, 3.6.1.60 | VIP1 or DDP1 | -
r_0093: 6PP-IP5 pyrophosphorylation to 5,6-PP2-IP4 | 6-diphospho-1D-myo-inositol pentakisphosphate + ATP + H+ => 5,6-bis(diphospho)-1D-myo-inositol tetrakisphosphate + ADP | cytoplasm | 2.7.4.21 | KCS1 | -
r_0114: acetyl-CoA synthetase nuclear | acetate + ATP + CoA => acetyl-CoA + AMP + diphosphate | nucleus | 6.2.1.1 | ACS2 | -
r_0543: homocitrate synthase | 2-oxoglutarate + acetyl-CoA + H2O => CoA + H+ + homocitrate | nucleus | 2.3.3.14 | LYS21 or LYS20 | -
r_0116: acid phosphatase (secreted) | FMN + H2O => phosphate + riboflavin | extracellular | 3.1.3.2 | PHO5 or PHO11 or PHO3 or PHO12 | -
r_0119: acyl carrier protein synthase | CoA + H2O => adenosine 3',5'-bismonophosphate + 2 H+ + pantetheine 4'-phosphate | mitochondrion | 2.7.8.7 | PPT2 | -
r_1997: panthetheine-phosphate adenylyltransferase | ATP + H+ + pantetheine 4'-phosphate => 3'-dephospho-CoA + diphosphate | mitochondrion | - | - | -
r_0334: dephospho-CoA kinase | 3'-dephospho-CoA + ATP => ADP + CoA + H+ | mitochondrion | 2.7.1.24 | CAB5 | -
r_0122: acyl-CoA oxidase (hexacosanoyl-CoA) | hexacosanoyl-CoA + oxygen => hydrogen peroxide + trans-hexacos-2-enoyl-CoA | peroxisome | 1.3.3.6 | POX1 | -
r_2253: 2-enoyl-CoA hydratase (3-hydroxyhexacosanoyl-CoA) | H2O + trans-hexacos-2-enoyl-CoA => (S)-3-hydroxyhexacosanoyl-CoA | peroxisome | 1.1.1.n12, 4.2.1.119 | FOX2 | -
r_2270: 3-hydroxyacyl-CoA dehydrogenase (3-oxohexacosanoyl-CoA) | (S)-3-hydroxyhexacosanoyl-CoA + NAD => 3-oxohexacosanoyl-CoA + H+ + NADH | peroxisome | 1.1.1.n12, 4.2.1.119 | FOX2 | -
r_0101: acetyl-CoA C-acyltransferase (tetracosanoyl-CoA) | 3-oxohexacosanoyl-CoA + CoA => acetyl-CoA + tetracosanoyl-CoA | peroxisome | 2.3.1.16 | POT1 | -
r_0253: carnitine O-acetyltransferase | (R)-carnitine + acetyl-CoA => CoA + O-acetylcarnitine | peroxisome | 2.3.1.7 | CAT2 | -
r_0301: citrate synthase, peroxisomal | acetyl-CoA + H2O + oxaloacetate => citrate + CoA + H+ | peroxisome | 2.3.3.16 | CIT2 | -
r_0717: malate synthase | acetyl-CoA + glyoxylate + H2O => (S)-malate + CoA + H+ | peroxisome | 2.3.3.9 | MLS1 | -
r_0715: malate dehydrogenase, peroxisomal | (S)-malate + NAD => H+ + NADH + oxaloacetate | peroxisome | 1.1.1.37 | MDH3 | -
r_0218_REV: aspartate transaminase (reversible) | L-glutamate + oxaloacetate => 2-oxoglutarate + L-aspartate | peroxisome | 2.6.1.1 | AAT2 | -
r_0218: aspartate transaminase | 2-oxoglutarate + L-aspartate => L-glutamate + oxaloacetate | peroxisome | 2.6.1.1 | AAT2 | -
r_1065: tyrosine transaminase | 3-(4-hydroxyphenyl)pyruvate + L-glutamate => 2-oxoglutarate + L-tyrosine | peroxisome | 2.6.1.1 | AAT2 | -
r_0683: L-erythro-4-hydroxyglutamate:2-oxoglutarate aminotransferase | 2-oxoglutarate + erythro-4-hydroxy-L-glutamic acid => 4-hydroxy-2-oxoglutarate + L-glutamate | peroxisome | 2.6.1.1 | AAT2 | -
r_0715_REV: malate dehydrogenase, peroxisomal (reversible) | H+ + NADH + oxaloacetate => (S)-malate + NAD | peroxisome | 1.1.1.37 | MDH3 | -
r_2241: acyl-CoA oxidase (tetracosanoyl-CoA) | oxygen + tetracosanoyl-CoA => hydrogen peroxide + trans-tetracos-2-enoyl-CoA | peroxisome | 1.3.3.6 | POX1 | -
r_2259: 2-enoyl-CoA hydratase (3-hydroxytetracosanoyl-CoA) | H2O + trans-tetracos-2-enoyl-CoA => (R)-3-hydroxytetracosanoyl-CoA | peroxisome | 1.1.1.n12, 4.2.1.119 | FOX2 | -
r_2276: 3-hydroxyacyl-CoA dehydrogenase (3-oxotetracosanoyl-CoA) | NAD + (R)-3-hydroxytetracosanoyl-CoA => H+ + NADH + 3-oxotetracosanoyl-CoA | peroxisome | 1.1.1.n12, 4.2.1.119 | FOX2 | -
r_2288: acetyl-CoA C-acyltransferase (docosanoyl-CoA) | CoA + 3-oxotetracosanoyl-CoA => acetyl-CoA + docosanoyl-CoA | peroxisome | 2.3.1.16 | POT1 | -
r_2240: acyl-CoA oxidase (docosanoyl-CoA) | oxygen + docosanoyl-CoA => hydrogen peroxide + trans-docos-2-enoyl-CoA | peroxisome | 1.3.3.6 | POX1 | -
r_2258: 2-enoyl-CoA hydratase (3-hydroxydocosanoyl-CoA) | H2O + trans-docos-2-enoyl-CoA => (R)-3-hydroxydocosanoyl-CoA | peroxisome | 1.1.1.n12, 4.2.1.119 | FOX2 | -
r_2275: 3-hydroxyacyl-CoA dehydrogenase (3-oxodocosanoyl-CoA) | NAD + (R)-3-hydroxydocosanoyl-CoA => H+ + NADH + 3-oxodocosanoyl-CoA | peroxisome | 1.1.1.n12, 4.2.1.119 | FOX2 | -
r_2287: acetyl-CoA C-acyltransferase (icosanoyl-CoA) | CoA + 3-oxodocosanoyl-CoA => acetyl-CoA + icosanoyl-CoA | peroxisome | 2.3.1.16 | POT1 | -
r_2239: acyl-CoA oxidase (icosanoyl-CoA) | oxygen + icosanoyl-CoA => hydrogen peroxide + trans-icos-2-enoyl-CoA | peroxisome | 1.3.3.6 | POX1 | -
r_2257: 2-enoyl-CoA hydratase (3-hydroxyicosanoyl-CoA) | H2O + trans-icos-2-enoyl-CoA => (R)-3-hydroxyicosanoyl-CoA | peroxisome | 1.1.1.n12, 4.2.1.119 | FOX2 | -
r_2274: 3-hydroxyacyl-CoA dehydrogenase (3-oxoicosanoyl-CoA) | NAD + (R)-3-hydroxyicosanoyl-CoA => H+ + NADH + 3-oxoicosanoyl-CoA | peroxisome | 1.1.1.n12, 4.2.1.119 | FOX2 | -
r_2286: acetyl-CoA C-acyltransferase (stearoyl-CoA) | CoA + 3-oxoicosanoyl-CoA => acetyl-CoA + stearoyl-CoA | peroxisome | 2.3.1.16 | POT1 | -
r_0124: acyl-CoA oxidase (octadecanoyl-CoA) | oxygen + stearoyl-CoA => hydrogen peroxide + trans-octadec-2-enoyl-CoA | peroxisome | 1.3.3.6 | POX1 | -